smallmodel (opencobra/cobratoolbox): Lysine metabolism
Organism: Homo sapiens
13 reactions and 7 genes.

1. L-2-Aminoadipate Shuttle (Cytosol/Mitochondria) (2AMADPTm)
   L 2 Aminoadipate [cytosol] + 2-Oxoglutarate [mitochondrion] => L 2 Aminoadipate [mitochondrion] + 2-Oxoglutarate [cytosol]
   Genes: SLC25A21

2. L-2-Aminoadipate:2-Oxoglutarate Aminotransferase Lysine Biosynthesis Lysine Degradation (r0450), EC 2.6.1.39
   L 2 Aminoadipate + 2-Oxoglutarate <=> 2 Oxoadipate + L-Glutamate  (mitochondrion)
   Genes: AADAT

3. 2-Oxoadipate:Lipoamde 2-Oxidoreductase (Decarboxylating And Acceptor-Succinylating), Mitochondrial (2OXOADOXm), EC 1.2.1.52, 1.2.4.2, 1.8.1.4
   NAD+ + 2 Oxoadipate + CoA => NADH + CO2 + Glutaryl-CoA mitochondria  (mitochondrion)
   Genes: (OGDH and DLD and PDHX and DLST) or (OGDH and DLD and PDHX and DLST)

4. Acyl Coenzyme A Dehydrogenase for Glutaryl Coenzyme A, Forming Trans-Delta-2-Glutaryl Coenzyme A (TD2GLTRCOAm)
   Glutaryl-CoA mitochondria + FAD => FADH2 + Trans-Delta-2-Glutaryl Coenzyme A  (mitochondrion)

5. Acyl Coenzyme A Dehydrogenase for Glutaryl Coenzyme A, Forming 3-Hydroxy-Glutaryl Coenzyme A (3HGLUTCOAm)
   H2O + Trans-Delta-2-Glutaryl Coenzyme A => 3-Hydroxy-Glutaryl Coenzyme A  (mitochondrion)

6. Formation of 3-Hydroxy-Glutarate (3OHGLUTACm)
   H2O + 3-Hydroxy-Glutaryl Coenzyme A => CoA + 3-Hydroxy-Glutarate  (mitochondrion)

7. Formation of Glutaconyl Coenzyme A (GLUTACOAm)
   Glutaryl-CoA mitochondria + FAD => FADH2 + Glutaconyl Coenzyme A  (mitochondrion)

8. Formation of Glutaconic Acid (GLUTCONm)
   H2O + Glutaconyl Coenzyme A => CoA + Glutaconate  (mitochondrion)

9. N6- (L-1, 3-Dicarboxypropyl)-L-Lysine:NAD+ Oxidoreductase (r0525), EC 1.5.1.9
   H2O + NAD+ + L Saccharopine <=> NADH + L-Glutamate + L 2 Aminoadipate 6 semialdehyde  (mitochondrion)
   Genes: AASS

10. L-Aminoadipate-Semialdehyde Dehydrogenase (NADH), Mitochondrial (AASAD3m), EC 1.2.1.31
   H2O + NAD+ + L 2 Aminoadipate 6 semialdehyde => L 2 Aminoadipate + NADH  (mitochondrion)

11. Saccharopine Dehydrogenase (NADP, L-Lysine Forming), Mitochondrial (SACCD3m), EC 1.5.1.8
   NADPH + 2-Oxoglutarate + L-Lysine => H2O + NADP+ + L Saccharopine  (mitochondrion)
   Genes: AASS

12. Saccharopine Dehydrogenase (NAD, L-Glutamate Forming), Mitochondrial (SACCD4m), EC 1.5.1.10, 1.5.1.9
   H2O + NADP+ + L Saccharopine => NADPH + L-Glutamate + L 2 Aminoadipate 6 semialdehyde  (mitochondrion)
   Genes: AASS

13. Acetylation of Lysine (LYSACm)
   Acetyl-CoA + L-Lysine => CoA + Acetyl-L-Lysine  (mitochondrion)